One subsystem of blankName (saracardoso/Metabolic_Models), a genome-scale metabolic model of Homo sapiens: 52 reactions and 48 genes.

- AKG + valine -> 3-methyl-2-oxobutyrate + glutamate in the cytosol. MAR03747 (EC 2.6.1.42), encoded by BCAT1. KEGG R01214; MetaNetX MNXR96230.
- 3-methyl-2-oxobutyrate + H+ + NADH <-> NAD+ + 2-Hydroxy-Isovalerate in the cytosol. Formation of 2-Hydroxy-Isovalerate (EC 1.1.1.27), encoded by (LDHB and LDHA) or LDHB or LDHA or UEVLD or LDHC or LDHAL6A or LDHAL6B. PMID 1429566.
- AKG + isoleucine -> 2-oxo-3-methylvalerate + glutamate in the cytosol. MAR03777 (EC 2.6.1.42), encoded by BCAT1. KEGG R01090; MetaNetX MNXR96228.
- 2-oxo-3-methylvalerate + H+ + NADH -> NAD+ + 2-Hydroxy-3-Methyl-Valerate in the cytosol. Formation of 2-Hydroxy-3-Methyl-Valerate (EC 1.1.1.27), encoded by (LDHB and LDHA) or LDHB or LDHA or UEVLD or LDHC or LDHAL6A or LDHAL6B. PMID 1429566. Closed in the default model.
- 2-methyl-3-oxopropanoate + H2O + NAD+ -> 2 H+ + methylmalonate + NADH in the cytosol. MAR04797 (EC 1.2.1.3), encoded by ALDH3A2 or ALDH2 or ALDH1B1 or ALDH9A1 or ALDH7A1. PMID 10947204, 10989432, 1527093, 16683190, 8120000, 8155713, 8634152, 9787093. KEGG R03869; MetaNetX MNXR105358, MNXR95762. Closed in the default model.
- AKG + leucine -> 4-methyl-2-oxopentanoate + glutamate in the cytosol. MAR06923 (EC 2.6.1.42, 2.6.1.6), encoded by BCAT1. KEGG R01090; MetaNetX MNXR96229.
- 4-methyl-2-oxopentanoate + O2 -> beta-hydroxy-beta-methylbutyrate + CO2 in the cytosol. MAR06924 (EC 1.13.11.-), encoded by ALOXE3 or ALOX12B or IDO2. PMID 11027593, 11027593, 11027593, 11027593. MetaNetX MNXR103504.
- 3-methylcrotonyl-CoA + ubiquinol <-> isovaleryl-CoA + ubiquinone in the mitochondria. MAR03769 (EC 1.3.8.4), encoded by IVD. PMID 3597357, 9214289. KEGG R04095; MetaNetX MNXR95318.
- 3-methylcrotonyl-CoA + ATP + HCO3- -> 3-methylglutaconyl-CoA + ADP + H+ + Pi in the mitochondria. MAR03773 (EC 6.4.1.4), encoded by MCCC1 and MCCC2. PMID 11401427. KEGG R04138; MetaNetX MNXR101411.
- 3-methylglutaconyl-CoA + H2O <-> HMG-CoA in the mitochondria. MAR03775 (EC 4.2.1.18), encoded by AUH. PMID 3071703. KEGG R02085; MetaNetX MNXR101513, MNXR107307.
- 3-methylglutaconyl-CoA + H2O -> CoA + H+ + 3-Methyl-Glutaconate in the mitochondria. Formation of 3-Methyl-Glutaconate, no gene assigned. PMID 7603789. Closed in the default model.
- 2-methyl-3-oxopropanoate + H2O + O2 -> H+ + H2O2 + methylmalonate in the cytosol. MAR03790 (EC 1.2.3.1), encoded by AOX1. PMID 11569919, 16143537. KEGG R03871; MetaNetX MNXR105359, MNXR108490. Closed in the default model.
- glycine + phenylacetyl-CoA -> CoA + H+ + Phenylacetylglycine_phacgly in the cytosol. Glycine N-Acyltransferase, Phenylacetate (EC 2.3.1.13), no gene assigned. Closed in the default model.
- H2O + HMG-CoA -> CoA + H+ + 3-Hydroxy-3-Methyl-Glutarate in the cytosol. Formation of 3-Hydroxy-3-Methyl-Glutarate, no gene assigned. PMID 11755680, 20470824.
- H+ + NADPH + 3-Methyl-Glutaconate -> NADP+ + 3-Methyl-Glutarate in the cytosol. Formation of 3-Methyl-Glutarate, no gene assigned. PMID 20882351, 21050883. Closed in the default model.
- H2O + 3-Hydroxyisovaleryl Coenzyme A -> CoA + H+ + 3-Hydroxyisovaleric Acid in the mitochondria. Formation of 3-Hydroxy-Isovalerate, no gene assigned. PMID 4684367, 7116632. Closed in the default model.
- 2-methylacetoacetyl-CoA + CoA -> acetyl-CoA + propanoyl-CoA in the mitochondria. MAR03206 (EC 2.3.1.16), encoded by HADHA and HADHB and ACAA2. PMID 10064897, 1121274, 15043762, 2575092, 6378901, 7958339. KEGG R00927; MetaNetX MNXR95195.
- acetyl-CoA + isoleucine -> CoA + H+ + Acetyl Isoleucine (Chemspider Id: 9964364) in the mitochondria. Acetylation of Isoleucine, no gene assigned. PMID 24816252. Closed in the default model.
- acetyl-CoA + leucine -> CoA + H+ + N-Acetylleucine in the mitochondria. Acetylation of Leucine, no gene assigned. PMID 24816252. Closed in the default model.
- ATP + HCO3- + propanoyl-CoA -> ADP + H+ + methylmalonyl-CoA + Pi in the mitochondria. MAR03208 (EC 6.4.1.3), encoded by PCCB and PCCA. PMID 2740237, 6765947. Rhea 43661, 43660; KEGG R01859; MetaNetX MNXR103100.
- methylmalonyl-CoA -> (R)-methylmalonyl-CoA in the mitochondria. MAR03213 (EC 5.1.99.1), encoded by MCEE. PMID 11481338, 2862845, 3071715, 13934211, 11481338. Rhea 20555, 20553; KEGG R02765; MetaNetX MNXR101657.
- (R)-methylmalonyl-CoA -> succinyl-CoA in the mitochondria. MAR03215 (EC 5.4.99.2), encoded by MMUT. PMID 2453061, 6124211, 9285782. Rhea 22889, 22888; KEGG R00833; MetaNetX MNXR101661.
- H+ + methylmalonyl-CoA -> CO2 + propanoyl-CoA in the mitochondria. MAR08787 (EC 4.1.1.9), encoded by MLYCD. KEGG R00923; MetaNetX MNXR101656.
- propanoyl-CoA + ubiquinone -> acrylyl-CoA + ubiquinol in the mitochondria. MAR03211 (EC 1.3.8.7), encoded by ACADM. PMID 10502673, 3597357, 4062874. KEGG R00924; MetaNetX MNXR103101.
- AMP + H+ + propanoyl-CoA -> CoA + propinol adenylate in the mitochondria. MAR03796 (EC 6.2.1.1, 6.2.1.17), encoded by ACSS3 or ACSS2 or ACSS1. PMID 10843999, 1924964, 2009071, 2884217, 7341659. KEGG R00926; MetaNetX MNXR105315, MNXR106754. Closed in the default model.
- H2O + methylmalonyl-CoA -> CoA + H+ + methylmalonate in the mitochondria. (S)-Methylmalonyl Coenzyme A Hydrolase (EC 3.1.2.17), no gene assigned. PMID 3071714, 6885824. MetaNetX MNXR105351. Closed in the default model.
- CoA + H+ + methylmalonate -> (R)-methylmalonyl-CoA + H2O in the mitochondria. MAR03763 (EC 3.1.2.17, 1.2.1.18), encoded by ALDH6A1. PMID 3071714, 6885824. KEGG R02764; MetaNetX MNXR105351.
- AKG + valine -> 3-methyl-2-oxobutyrate + glutamate in the mitochondria. MAR03744 (EC 2.6.1.42), encoded by BCAT2. PMID 12234469, 12504794, 8938168, 9681479, 974100. KEGG R01214; MetaNetX MNXR96230.
- 3-methyl-2-oxobutyrate + CoA + NAD+ -> CO2 + isobutyryl-CoA + NADH in the mitochondria. MAR03748 (EC 1.2.1.25), encoded by BCKDHB and TMEM91 and BCKDHA. KEGG R01210; MetaNetX MNXR102173, MNXR107999.
- CoA + S-(2-methylpropanoyl)-dihydrolipoamide <-> dihydrolipoamide + isobutyryl-CoA in the mitochondria. MAR06417 (EC 2.3.1.168), encoded by DBT. PMID 9665099, 2699399, 9665099, 2699399. KEGG R02662; MetaNetX MNXR107649, MNXR97451.
- isobutyryl-CoA + ubiquinone -> methacrylyl-CoA + ubiquinol in the mitochondria. MAR03751 (EC 1.3.8.1, 1.3.99.12), encoded by ACADS or ACADSB. PMID 12855692, 6401712, 6874697, 3597357. KEGG R02660.
- H2O + methacrylyl-CoA -> 3-hydroxyisobutyryl-CoA in the mitochondria. MAR03753 (EC 4.2.1.17), encoded by HADHA and EHHADH and ECHS1. PMID 10671535, 12467702. KEGG R04224; MetaNetX MNXR97885.
- 3-hydroxyisobutyryl-CoA + H2O -> 3-hydroxyisobutyrate + CoA + H+ in the mitochondria. MAR03755 (EC 3.1.2.4), encoded by HIBCH. PMID 11580916, 8188708. KEGG R03352; MetaNetX MNXR108112.
- 3-hydroxyisobutyrate + NAD+ -> 2-methyl-3-oxopropanoate + H+ + NADH in the mitochondria. MAR03757 (EC 1.1.1.31, 1.1.1.35), encoded by HSD17B10 or HIBADH or HADH. PMID 10329704, 10989433, 16466957, 16794601, 6773478, 8313870, 8687463. KEGG R02047; MetaNetX MNXR100634.
- 2-methyl-3-oxopropanoate + CoA + NAD+ -> (R)-methylmalonyl-CoA + H+ + NADH in the mitochondria. MAR03761 (EC 1.2.1.18), encoded by ALDH6A1. PMID 10989432, 2768248. KEGG R03381; MetaNetX MNXR101668, MNXR108132.
- 2-methyl-3-oxopropanoate + CoA + NAD+ -> CO2 + NADH + propanoyl-CoA in the mitochondria. MAR03795 (EC 1.2.1.27), encoded by ALDH6A1. PMID 10989432, 1527093, 2768248, 8120000. KEGG R00922; MetaNetX MNXR101662.
- 2-methyl-3-oxopropanoate + glutamate <-> AKG + L-3-amino-isobutanoate in the mitochondria. MAR08088 (EC 2.6.1.22), encoded by ABAT. KEGG R04188; MetaNetX MNXR108721, MNXR94851.
- AKG + isoleucine -> 2-oxo-3-methylvalerate + glutamate in the mitochondria. MAR03778 (EC 2.6.1.42), encoded by BCAT2. PMID 12234469, 12504794, 8938168, 9681479, 974100. KEGG R01090; MetaNetX MNXR96228, MNXR96229.
- 2-oxo-3-methylvalerate + H+ + lipoamide -> CO2 + S-(2-methylbutanoyl)-dihydrolipoamide in the mitochondria. MAR06419 (EC 1.2.4.4), encoded by BCKDHB and TMEM91 and BCKDHA. PMID 11839747, 12387880, 15576032. KEGG R04225; MetaNetX MNXR108745, MNXR94911.
- CoA + S-(2-methylbutanoyl)-dihydrolipoamide -> 2-methylbutyryl-CoA + dihydrolipoamide in the mitochondria. MAR06420 (EC 2.3.1.168), encoded by DBT. PMID 1943690. KEGG R03174; MetaNetX MNXR108002, MNXR97450.
- 2-methylbutyryl-CoA + ubiquinone <-> tiglyl-CoA + ubiquinol in the mitochondria. MAR03783 (EC 1.3.8.1, 1.3.99.12), encoded by ACADS or ACADSB. PMID 6401712. KEGG R03172; MetaNetX MNXR108000.
- H2O + tiglyl-CoA -> (S)-3-hydroxy-2-methylbutyryl-CoA in the mitochondria. MAR03785 (EC 4.2.1.17), encoded by HADHA and EHHADH and ECHS1. PMID 10671535, 12467702. KEGG R04204; MetaNetX MNXR97894.
- (S)-3-hydroxy-2-methylbutyryl-CoA + NAD+ <-> 2-methylacetoacetyl-CoA + H+ + NADH in the mitochondria. MAR03823 (EC 1.1.1.178, 1.1.1.35), encoded by HSD17B10 or HADH. PMID 10329704, 7639524, 8687463. KEGG R04203; MetaNetX MNXR100550.
- (S)-3-hydroxy-2-methylbutyryl-CoA + H2O -> CoA + H+ + 2-Methyl-3-Hydroxy-Butyrate in the mitochondria. Formation of 2-Methyl-3-Hydroxy-Butyrate, no gene assigned. PMID 10755375, 1861461, 8487503. Closed in the default model.
- 2-oxo-3-methylvalerate + CoA + NAD+ -> 2-methylbutyryl-CoA + CO2 + NADH in the mitochondria. MAR03780 (EC 1.2.1.25), encoded by BCKDHB and TMEM91 and BCKDHA. KEGG R03171; MetaNetX MNXR102174, MNXR107999.
- 2-methyl-3-oxopropanoate + glutamate <-> AKG + D-3-amino-isobutanoate in the mitochondria. MAR03792 (EC 2.6.1.22, 2.6.1.40), encoded by AGXT2 or ABAT. PMID 5773299. KEGG R02048; MetaNetX MNXR105346.
- AKG + leucine -> 4-methyl-2-oxopentanoate + glutamate in the mitochondria. MAR03765 (EC 2.6.1.42, 2.6.1.6), encoded by BCAT2. PMID 12234469, 12504794, 8938168, 9681479, 974100. KEGG R01090; MetaNetX MNXR96229.
- 4-methyl-2-oxopentanoate + H+ + lipoamide -> CO2 + S-(3-methylbutanoyl)-dihydrolipoamide in the mitochondria. MAR06421 (EC 1.2.4.4), encoded by BCKDHB and TMEM91 and BCKDHA. PMID 11839747, 12387880, 15576032. KEGG R01702; MetaNetX MNXR107132, MNXR95029.
- CoA + S-(3-methylbutanoyl)-dihydrolipoamide -> dihydrolipoamide + isovaleryl-CoA in the mitochondria. MAR06422 (EC 2.3.1.168), encoded by DBT. PMID 1943690. KEGG R04097; MetaNetX MNXR108654, MNXR97452.
- 4-methyl-2-oxopentanoate + CoA + NAD+ -> CO2 + isovaleryl-CoA + NADH in the mitochondria. MAR03767 (EC 1.2.1.25), encoded by BCKDHB and TMEM91 and BCKDHA. KEGG R01651; MetaNetX MNXR102172, MNXR107999.
- 2-methyl-3-oxopropanoate + H2O + NAD+ -> 2 H+ + methylmalonate + NADH in the mitochondria. MAR03759 (EC 1.2.1.3, 1.2.3.1), encoded by ALDH3A2 or ALDH2 or ALDH1B1 or AOX1 or ALDH9A1 or ALDH7A1. PMID 10947204, 10989432, 1527093, 16683190, 8120000, 8155713, 8634152, 9787093. KEGG R03869; MetaNetX MNXR105358, MNXR95762. Closed in the default model.
- 3-methyl-2-oxobutyrate + H+ + lipoamide -> CO2 + S-(2-methylpropanoyl)-dihydrolipoamide in the mitochondria. MAR06416 (EC 1.2.4.4), encoded by BCKDHB and TMEM91 and BCKDHA. PMID 11839747, 12387880, 15576032. KEGG R01701; MetaNetX MNXR107131, MNXR94910.

Genes: HADHA, HADHB, ACAA2, PCCB, PCCA, ACADM, MCEE, MMUT, BCAT1, BCAT2, HSD17B10, HIBADH, HADH, ALDH6A1, ALDH3A2, ALDH2, ALDH1B1, ALDH9A1, ALDH7A1, DBT, BCKDHB, TMEM91, BCKDHA, ALOXE3, ALOX12B, IDO2, ABAT, MLYCD, ACADS, ACADSB, EHHADH, ECHS1, HIBCH, AOX1, IVD, MCCC1, MCCC2, AUH, AGXT2, ACSS3, ACSS2, ACSS1, LDHB, LDHA, UEVLD, LDHC, LDHAL6A, LDHAL6B

Subsystem: Valine, leucine, and isoleucine metabolism